Vitamin B6 metabolism in Bifidobacterium longum
Subsystem of Bifidobacterium_longum_subsp__infantis_ATCC_15697_=_JCM_1222_SEED_model (Waschina/gapseqEval), a genome-scale metabolic model of Bifidobacterium longum. It holds 7 reactions and 5 genes.
The model file names no subsystems; reactions are grouped by the subsystem or pathway that their identifiers have in BiGG, VMH, KEGG or MetaCyc, so a group may be only a fragment of its pathway.

- H2O + NAD + D-Erythrose4-phosphate => NADH + 2 H+ + 4-Phosphoerythronate in the cytosol_0. D-erythrose 4-phosphate:NAD+ oxidoreductase (EC 1.2.1.72), encoded by fig|391904.5.peg.903.
- ATP + Pyridoxal <=> ADP + Pyridoxal phosphate + H+ in the cytosol_0. ATP:pyridoxal 5'-phosphotransferase (EC 2.7.1.35), encoded by fig|391904.5.peg.1705 or fig|391904.5.peg.2326.
- H2O + 4-(Phosphonooxy)-threonine => Phosphate + 4-Hydroxy-L-threonine in the cytosol_0. O-Phospho-4-hydroxy-L-threonine phospho-lyase (adding water) (EC 4.2.3.1), encoded by fig|391904.5.peg.1854.
- ATP + Pyridoxol <=> ADP + H+ + Pyridoxine phosphate in the cytosol_0. ATP pyridoxine 5 phosphotransferase (EC 2.7.1.-, 2.7.1.35), encoded by fig|391904.5.peg.1705 or fig|391904.5.peg.2326.
- ATP + PM <=> ADP + H+ + Pyridoxamine phosphate in the cytosol_0. ATP:pyridoxal 5'-phosphotransferase (EC 2.7.1.35), encoded by fig|391904.5.peg.1705 or fig|391904.5.peg.2326.
- 2-Oxoglutarate + 4-(Phosphonooxy)-threonine <=> L-Glutamate + 2-Oxo-3-hydroxy-4-phosphobutanoate in the cytosol_0. O-Phospho-4-hydroxy-L-threonine:2-oxoglutarate aminotransferase (EC 2.6.1.52), encoded by fig|391904.5.peg.2160.
- Glyceraldehyde3-phosphate + L-Glutamine + D-Ribulose5-phosphate => Phosphate + H+ + Pyridoxal phosphate + L-Glutamate + 3 H2O in the cytosol_0. Pyridoxal 5 phosphate synthase, encoded by unknown gene.

Genes: fig|391904.5.peg.903, fig|391904.5.peg.1705, fig|391904.5.peg.2326, fig|391904.5.peg.1854, fig|391904.5.peg.2160